One subsystem of filtered-Reactions.tbl (DriesClose/Validation-PaRMMoSaHN), a genome-scale metabolic model of an organism or community that the file does not name: 3 reactions and 1 gene.

1. hydrogen-peroxide:hydrogen-peroxide oxidoreductase, EC 1.11.1.6, 1.11.1.21
   2 H2O2 -> 2 H2O + O2  (cytosol)
   Genes: BCPNCO_14335
   KEGG R00009; MetaNetX MNXR96455

2. methanol:hydrogen-peroxide oxidoreductase, EC 1.11.1.6, 1.11.1.21
   H2O2 + Methanol -> 2 H2O + Formaldehyde  (cytosol)
   Genes: BCPNCO_14335
   KEGG R00602; MetaNetX MNXR103159

3. Hydorogen-peroxide:hydrogen-peroxide oxidoreductase, EC 1.11.1.6, 1.11.1.21
   4 O2 + 2 3-Hydroxyanthranilate -> 2 H+ + 2 H2O2 + 2 O2- + Cinnavalininate  (cytosol)
   Genes: BCPNCO_14335

Subsystem: superoxide radicals degradation